One subsystem of N_pharaonis (ankueken/network_reduction_by_balanced_complexes), a genome-scale metabolic model of an organism or community that the file does not name: 30 reactions.
The model file names no subsystems; reactions are grouped by the subsystem or pathway that their identifiers have in BiGG, VMH, KEGG or MetaCyc, so a group may be only a fragment of its pathway.

- Glyceraldehyde3-phosphate + indol => Indoleglycerol phosphate in the intracellular. (1S,2R)-1-C-(indol-3-yl)glycerol 3-phosphate, no gene assigned.
- Indoleglycerol phosphate => Glyceraldehyde3-phosphate + indol in the intracellular. (1S,2R)-1-C-(indol-3-yl)glycerol 3-phosphate, no gene assigned.
- indol + H+ + L-Serine => H2O + L-Tryptophan in the intracellular. L-Serine hydro-lyase (adding indoleglycerol-phosphate), no gene assigned.
- H2O + L-Tryptophan => indol + H+ + L-Serine in the intracellular. L-Serine hydro-lyase (adding indoleglycerol-phosphate), no gene assigned.
- CO2 + H2O + Indoleglycerol phosphate => 1-(2-carboxyphenylamino)-1-deoxyribulose 5-phosphate + H+ in the intracellular. 1-(2-Carboxyphenylamino)-1-deoxy-D-ribulose-5-phosphate, no gene assigned.
- 1-(2-carboxyphenylamino)-1-deoxyribulose 5-phosphate + H+ => CO2 + H2O + Indoleglycerol phosphate in the intracellular. 1-(2-Carboxyphenylamino)-1-deoxy-D-ribulose-5-phosphate, no gene assigned.
- 1-(2-carboxyphenylamino)-1-deoxyribulose 5-phosphate => N-5-phosphoribosyl-anthranilate in the intracellular. N-(5-Phospho-beta-D-ribosyl)anthranilate ketol-isomerase, no gene assigned.
- N-5-phosphoribosyl-anthranilate + PPi + H+ => PRPP + Anthranilate in the intracellular. N-(5-Phospho-D-ribosyl)anthranilate:pyrophosphate, no gene assigned.
- Anthranilate + H2O + Pyruvate => Chorismate + NH3 in the intracellular. Chorismate pyruvate-lyase (amino-accepting), no gene assigned.
- Chorismate + NH3 => Anthranilate + H2O + Pyruvate in the intracellular. Chorismate pyruvate-lyase (amino-accepting), no gene assigned.
- Anthranilate + L-Glutamate + Pyruvate + H+ => Chorismate + L-Glutamine in the intracellular. Chorismate pyruvate-lyase (amino-accepting), no gene assigned.
- Chorismate + L-Glutamine => Anthranilate + L-Glutamate + Pyruvate + H+ in the intracellular. Chorismate pyruvate-lyase (amino-accepting), no gene assigned.
- PRPP + Anthranilate => N-5-phosphoribosyl-anthranilate + PPi + H+ in the intracellular. N-(5-Phospho-D-ribosyl)anthranilate:pyrophosphate, no gene assigned.
- N-5-phosphoribosyl-anthranilate => 1-(2-carboxyphenylamino)-1-deoxyribulose 5-phosphate in the intracellular. N-(5-Phospho-beta-D-ribosyl)anthranilate ketol-isomerase, no gene assigned.
- Chorismate => Prephenate in the intracellular. Chorismate pyruvatemutase, no gene assigned.
- Prephenate + NAD => CO2 + NADH + p-hydroxyphenylpyruvate in the intracellular. Prephenate:NAD+ oxidoreductase(decarboxylating), no gene assigned.
- CO2 + NADH + p-hydroxyphenylpyruvate => Prephenate + NAD in the intracellular. Prephenate:NAD+ oxidoreductase(decarboxylating), no gene assigned.
- Prephenate + H+ => CO2 + H2O + Phenylpyruvate in the intracellular. Prephenate hydro-lyase (decarboxylating), no gene assigned.
- CO2 + H2O + Phenylpyruvate => Prephenate + H+ in the intracellular. Prephenate hydro-lyase (decarboxylating), no gene assigned.
- Prephenate => Chorismate in the intracellular. Chorismate pyruvatemutase, no gene assigned.
- Chorismate + Phosphate => 5-O--1-Carboxyvinyl-3-phosphoshikimate in the intracellular. 5-O-(1-Carboxyvinyl)-3-phosphoshikimate phosphate-lyase, no gene assigned.
- 5-O--1-Carboxyvinyl-3-phosphoshikimate => Chorismate + Phosphate in the intracellular. 5-O-(1-Carboxyvinyl)-3-phosphoshikimate phosphate-lyase, no gene assigned.
- Phosphate + 5-O--1-Carboxyvinyl-3-phosphoshikimate => 3-phosphoshikimate + Phosphoenolpyruvate in the intracellular. Phosphoenolpyruvate:3-phosphoshikimate, no gene assigned.
- 3-phosphoshikimate + Phosphoenolpyruvate => Phosphate + 5-O--1-Carboxyvinyl-3-phosphoshikimate in the intracellular. Phosphoenolpyruvate:3-phosphoshikimate, no gene assigned.
- 3-phosphoshikimate + ADP + H+ => ATP + Shikimate in the intracellular. ATP:shikimate 3-phosphotransferase, no gene assigned.
- NADP + Shikimate => NADPH + H+ + 3-Dehydroshikimate in the intracellular. Shikimate:NADP+ 5-oxidoreductase, no gene assigned.
- H2O + 3-Dehydroshikimate => 5-Dehydroquinate in the intracellular. 3-Dehydroquinate hydro-lyase, no gene assigned.
- 5-Dehydroquinate => H2O + 3-Dehydroshikimate in the intracellular. 3-Dehydroquinate hydro-lyase, no gene assigned.
- NADPH + H+ + 3-Dehydroshikimate => NADP + Shikimate in the intracellular. Shikimate:NADP+ 5-oxidoreductase, no gene assigned.
- ATP + Shikimate => 3-phosphoshikimate + ADP + H+ in the intracellular. ATP:shikimate 3-phosphotransferase, no gene assigned.

Subsystem: Phenylalanine, tyrosine and tryptophan biosynthesis